Vitamin B6 metabolism in Clostridium bolteae 90A5
Subsystem of AGORA2 Clostridium bolteae 90A5, a genome-scale metabolic model of Clostridium bolteae 90A5, version 2.01. It holds 13 reactions and 15 genes.

reaction | equation | compartment | EC | gene rule | PMID
E4PD: Erythrose 4-phosphate dehydrogenase | D-Erythrose 4-phosphate + H2O + NAD+ <-> 4-Phospho-D-erythronate + 2 H+ + NADH | cytosol | 1.2.1.72 | HMPREF1095_RS28130 | -
PLPS: Pyridoxine biosynthesis glutamine amidotransferase | Glyceraldehyde 3-phosphate + L-glutamine + D-ribulose 5-phosphate(2-) -> L-glutamate + 3 H2O + H+ + phosphate + Pyridoxal 5-phosphate | cytosol | 2.4.2.- | - | -
OHPBAT: O-Phospho-4-hydroxy-L-threonine:2-oxoglutarate aminotransferase | L-glutamate + 2-Oxo-3-hydroxy-4-phosphobutanoate <-> 2-Oxoglutarate + O-Phospho-4-hydroxy-L-threonine | cytosol | 2.6.1.52 | HMPREF1095_RS17145 | -
4HTHRS: 4-Hydroxy-L-threonine synthase | H2O + O-Phospho-4-hydroxy-L-threonine -> 4-Hydroxy-L-threonine + phosphate | cytosol | 4.2.3.1 | WP_002566718.1 or HMPREF1095_RS24725 or WP_002567252.1 or HMPREF1095_RS12085 | -
PHTHRDH: NAD-dependent threonine 4-phosphate dehydrogenase | NAD+ + O-Phospho-4-hydroxy-L-threonine <-> 2-Amino-3-oxo-4-phosphonooxybutyrate + H+ + NADH | cytosol | 1.1.1.262 | (WP_002569536.1 or HMPREF1095_RS27690 or WP_002567965.1 or HMPREF1095_RS16505 or HMPREF1095_RS16820) or (WP_002567965.1 or HMPREF1095_RS16505 or HMPREF1095_RS16820 or WP_002569536.1 or HMPREF1095_RS27690) | -
AMOPBHL: 4-hydroxythreonine-4-phosphate dehydrogenase | 2-Amino-3-oxo-4-phosphonooxybutyrate + H+ -> 3-Amino-2-oxopropyl phosphate + CO2 | cytosol | 1.1.1.262 | WP_002569536.1 or HMPREF1095_RS27690 or WP_002567965.1 or HMPREF1095_RS16505 or HMPREF1095_RS16820 | -
POTOR: 4-(phosphonooxy)threonine:NAD oxidoreductase | NAD+ + O-Phospho-4-hydroxy-L-threonine <-> 3-Amino-2-oxopropyl phosphate + CO2 + NADH | cytosol | - | HMPREF1095_RS16820 or WP_002567965.1 or HMPREF1095_RS16505 or WP_002569536.1 or HMPREF1095_RS27690 | -
PYDAMK: Pyridoxamine Kinase | ATP + Pyridoxamine -> ADP + H+ + Pyridoxamine 5-phosphate | cytosol | 2.7.1.35 | HMPREF1095_RS08230 | -
PYAM5POr: Pyridoxamine 5-Phosphate Oxidase | H2O + O2 + Pyridoxamine 5-phosphate -> Hydrogen peroxide + Ammonium + Pyridoxal 5-phosphate | cytosol | 1.4.3.5 | HMPREF1095_RS18265 or WP_038281899.1 or WP_002565735.1 | -
PYDXK: Pyridoxal Kinase | ATP + Pyridoxal -> ADP + H+ + Pyridoxal 5-phosphate | cytosol | 2.7.1.35 | HMPREF1095_RS08230 | -
PYDXNK: Pyridoxine Kinase | ATP + Pyridoxine -> ADP + H+ + Pyridoxine 5-phosphate | cytosol | 2.7.1.35 | HMPREF1095_RS08230 | -
PDX5PO: Pyridoxine 5-Phosphate Oxidase | O2 + Pyridoxine 5-phosphate -> Hydrogen peroxide + Pyridoxal 5-phosphate | cytosol | 1.4.3.5 | HMPREF1095_RS18265 or WP_038281899.1 or WP_002565735.1 | -
PDX5PO2: pyridoxine 5-phosphate oxidase (anaerboic | NAD+ + Pyridoxine 5-phosphate -> H+ + NADH + Pyridoxal 5-phosphate | cytosol | 1.4.3.5 | - | -